m9-EX_glc__D_e10.0-deletion_crpContext_Model (extrevaro/e-merlin): Nucleotide Salvage Pathway
Organism: Escherichia coli str. K-12 substr. MG1655
77 reactions and 46 genes.
The model file names no subsystems; reactions are grouped by the subsystem or pathway that their identifiers have in BiGG, VMH, KEGG or MetaCyc, so a group may be only a fragment of its pathway.

- AMP C10H12N5O7P + ATP C10H12N5O13P3 <-> 2 ADP C10H12N5O10P2 in the cytosol. Adenylate kinase (EC 2.7.4.3), encoded by adk [b0474].
- ATP C10H12N5O13P3 -> CAMP C10H11N5O6P + Diphosphate in the cytosol. Adenylate cyclase (EC 4.6.1.1), encoded by cyaA [b3806].
- CAMP C10H11N5O6P + H2O -> AMP C10H12N5O7P + H+ in the cytosol. 3',5'-cyclic-nucleotide phosphodiesterase (EC 3.1.4.17, 3.1.4.53), encoded by dosP [b1489].
- ADPribose C15H21N5O14P2 + H2O -> AMP C10H12N5O7P + 2 H+ + Alpha-D-Ribose 5-phosphate in the cytosol. ADPribose diphosphatase (EC 3.6.1.13), encoded by nudF [b3034] or nudE [b3397].
- P1,P4-Bis(5'-adenosyl) tetraphosphate + H2O -> 2 ADP C10H12N5O10P2 + 2 H+ in the cytosol. Ap4A hydrolase (EC 3.6.1.41), encoded by apaH [b0049].
- P1,P5-Bis(5'-adenosyl) pentaphosphate + H2O -> ADP C10H12N5O10P2 + ATP C10H12N5O13P3 + 2 H+ in the cytosol. Ap5A hydrolase (EC 3.6.1.61), encoded by apaH [b0049].
- P1,P4-Bis(5'-guanosyl) tetraphosphate + H2O -> 2 GDP C10H12N5O11P2 + 2 H+ in the cytosol. Gp4G hydrolase, encoded by apaH [b0049].
- ATP C10H12N5O13P3 + H+ + Nicotinate D-ribonucleotide <-> Deamino-NAD+ + Diphosphate in the cytosol. Nicotinate-nucleotide adenylyltransferase (EC 2.7.7.1, 2.7.7.18), encoded by nadD [b0639].
- ATP C10H12N5O13P3 + GDP C10H12N5O11P2 <-> ADP C10H12N5O10P2 + GTP C10H12N5O14P3 in the cytosol. Nucleoside-diphosphate kinase (ATP:GDP) (EC 2.7.4.6), encoded by adk [b0474] or ndk [b2518].
- DIMP C10H12N4O7P + H2O -> Deoxyinosine + Phosphate in the cytosol. 5'-nucleotidase (dIMP), encoded by yfbR [b2291] or umpG [b2744].
- Deoxyinosine + Phosphate <-> 2-Deoxy-D-ribose 1-phosphate + Hypoxanthine in the cytosol. Purine-nucleoside phosphorylase (Deoxyinosine) (EC 2.4.2.1, 2.4.2.4), encoded by xapA [b2407] or deoD [b4384].
- Deoxyuridine + Phosphate <-> 2-Deoxy-D-ribose 1-phosphate + Uracil in the cytosol. Deoxyuridine phosphorylase (EC 2.4.2.1, 2.4.2.2, 2.4.2.3), encoded by deoA [b4382] or deoD [b4384].
- Deoxyadenosine + Phosphate <-> 2-Deoxy-D-ribose 1-phosphate + Adenine in the cytosol. Purine-nucleoside phosphorylase (Deoxyadenosine) (EC 2.4.2.1), encoded by deoD [b4384].
- Deoxyguanosine + Phosphate <-> 2-Deoxy-D-ribose 1-phosphate + Guanine in the cytosol. Purine-nucleoside phosphorylase (Deoxyguanosine) (EC 2.4.2.1, 2.4.2.4), encoded by xapA [b2407] or deoD [b4384].
- Phosphate + Thymidine C10H14N2O5 <-> 2-Deoxy-D-ribose 1-phosphate + Thymine C5H6N2O2 in the cytosol. Thymidine phosphorylase (EC 2.4.2.2, 2.4.2.4), encoded by deoA [b4382].
- Guanine + 5-Phospho-alpha-D-ribose 1-diphosphate -> GMP C10H12N5O8P + Diphosphate in the cytosol. Guanine phosphoribosyltransferase (EC 2.4.2.22, 2.4.2.7, 2.4.2.8), encoded by hpt [b0125] or gpt [b0238].
- ATP C10H12N5O13P3 + GMP C10H12N5O8P <-> ADP C10H12N5O10P2 + GDP C10H12N5O11P2 in the cytosol. Guanylate kinase (GMP:ATP) (EC 2.7.4.8), encoded by gmk [b3648].
- GMP C10H12N5O8P + H2O -> Guanosine + Phosphate in the cytosol. 5'-nucleotidase (GMP) (EC 3.1.3.5), encoded by umpG [b2744].
- Guanosine + Phosphate <-> Guanine + Alpha-D-Ribose 1-phosphate in the cytosol. Purine-nucleoside phosphorylase (Guanosine) (EC 2.4.2.1, 2.4.2.15), encoded by xapA [b2407] or deoD [b4384].
- Adenosine + Phosphate <-> Adenine + Alpha-D-Ribose 1-phosphate in the cytosol. Purine-nucleoside phosphorylase (Adenosine) (EC 2.4.2.1), encoded by deoD [b4384].
- Adenine + 5-Phospho-alpha-D-ribose 1-diphosphate -> AMP C10H12N5O7P + Diphosphate in the cytosol. Adenine phosphoribosyltransferase (EC 2.4.2.7, 2.4.2.8), encoded by apt [b0469].
- Inosine + Phosphate <-> Hypoxanthine + Alpha-D-Ribose 1-phosphate in the cytosol. Purine-nucleoside phosphorylase (Inosine) (EC 2.4.2.1, 2.4.2.15), encoded by xapA [b2407] or deoD [b4384].
- H2O + Hypoxanthine + NAD+ -> H+ + NADH + Xanthine in the cytosol. Hypoxanthine dehydrogenase (EC 1.17.1.4), encoded by xdhA [b2866] and xdhB [b2867] and xdhC [b2868].
- Phosphate + Xanthosine <-> Alpha-D-Ribose 1-phosphate + Xanthine in the cytosol. Purine-nucleoside phosphorylase (Xanthosine) (EC 2.4.2.-, 2.4.2.1), encoded by xapA [b2407].
- H2O + NAD+ + Xanthine -> H+ + NADH + Urate C5H4N4O3 in the cytosol. Xanthine dehydrogenase (EC 1.17.1.4), encoded by xdhA [b2866] and xdhB [b2867] and xdhC [b2868].
- 5-Phospho-alpha-D-ribose 1-diphosphate + Xanthine -> Diphosphate + Xanthosine 5'-phosphate in the cytosol. Xanthine phosphoribosyltransferase (EC 2.4.2.22, 2.4.2.8), encoded by gpt [b0238].
- H2O + Xanthosine 5'-phosphate -> Phosphate + Xanthosine in the cytosol. 5'-nucleotidase (XMP) (EC 3.1.3.5), encoded by umpG [b2744].
- Hypoxanthine + 5-Phospho-alpha-D-ribose 1-diphosphate -> IMP C10H11N4O8P + Diphosphate in the cytosol. Hypoxanthine phosphoribosyltransferase (Hypoxanthine) (EC 2.4.2.8), encoded by hpt [b0125] or gpt [b0238].
- H2O + IMP C10H11N4O8P -> Inosine + Phosphate in the cytosol. 5'-nucleotidase (IMP) (EC 3.1.3.5, 3.1.3.99), encoded by umpG [b2744].
- H2O + ITP C10H11N4O14P3 -> H+ + IDP C10H11N4O11P2 + Phosphate in the cytosol. Nucleoside-triphosphatase (ITP) (EC 3.6.1, 3.6.1.5), encoded by rsgA [b4161] or yjjX [b4394].
- DITP(4-) + H2O -> DIDP; 2'-deoxyinosine-5'-diphosphate(3-) + H+ + Phosphate in the cytosol. Nucleoside-triphosphatase (dITP), encoded by yjjX [b4394].
- H2O + XTP -> H+ + Phosphate + XDP in the cytosol. Nucleoside-triphosphatase (XTP) (EC 3.6.1), encoded by yjjX [b4394].
- AMP C10H12N5O7P + H2O -> Adenosine + Phosphate in the cytosol. 5'-nucleotidase (AMP) (EC 3.1.3.5), encoded by umpG [b2744].
- Adenosine + H2O + H+ -> Inosine + Ammonium in the cytosol. Adenosine deaminase (EC 3.5.4.4), encoded by add [b1623].
- Adenosine + ATP C10H12N5O13P3 -> ADP C10H12N5O10P2 + AMP C10H12N5O7P + H+ in the cytosol. Adenosine kinase (EC 2.7.1.20, 2.7.1.74), encoded by adk [b0474].
- GTP C10H12N5O14P3 + H2O -> GDP C10H12N5O11P2 + H+ + Phosphate in the cytosol. Nucleoside-triphosphatase (GTP) (EC 3.6.1.15, 3.6.1.5, 3.6.5.1), encoded by rsgA [b4161].
- GTP C10H12N5O14P3 + H2O -> GDP C10H12N5O11P2 + H+ + Phosphate in the periplasm. Nucleoside-triphosphatase (GTP) (periplasm) (EC 3.6.1.15, 3.6.1.5, 3.6.5.1), encoded by appA [b0980].
- GTP C10H12N5O14P3 + H2O -> GMP C10H12N5O8P + H+ + Diphosphate in the cytosol. Nucleoside triphosphate pyrophosphorylase (gtp) (EC 3.6.1.-, 3.6.1.8, 3.6.1.9), encoded by mutT [b0099] or mazG [b2781].
- ATP C10H12N5O13P3 + H2O -> AMP C10H12N5O7P + H+ + Diphosphate in the cytosol. Nucleoside triphosphate pyrophosphorylase (atp) (EC 3.6.1.8, 3.6.1.9), encoded by mazG [b2781].
- GTP C10H12N5O14P3 + H2O -> Guanosine + Inorganic triphosphate in the cytosol. Nucleoside triphosphate tripolyhydrolase, encoded by dgt [b0160].
- 3',5'-Cyclic GMP + H2O -> GMP C10H12N5O8P + H+ in the cytosol. 3',5'-cyclic-nucleotide phosphodiesterase (EC 3.1.4.17, 3.1.4.35), encoded by dosP [b1489].
- H2O + Ureidoacrylate peracid -> Carbamate + H+ + Peroxyaminoacrylate in the cytosol. Peroxyureidoacrylate hydrolase (EC 3.5.1.110), encoded by rutB [b1011].
- NADH + Peroxyaminoacrylate -> 3-Aminoacrylate + H2O + NAD+ in the cytosol. Peroxyaminoacrylate reductase, encoded by rutC [b1010].
- 3-Aminoacrylate + H2O + H+ -> Malonate semialdehyde + Ammonium in the cytosol. 3-aminoacrylate hydrolase (EC 3.5.1.-), encoded by rutD [b1009].
- ATP C10H12N5O13P3 + 2 Flavodoxin reduced + 2 H+ -> DATP C10H12N5O12P3 + 2 Flavodoxin semi oxidized + H2O in the cytosol. Ribonucleoside-triphosphate reductase (ATP) (flavodoxin), encoded by (fldA [b0684] and nrdD [b4238]) or (fldB [b2895] and nrdD [b4238]) or (fldA [b0684] and fpr [b3924] and nrdG [b4237] and nrdD [b4238]) or (fldB [b2895] and fpr [b3924] and nrdG [b4237] and nrdD [b4238]).
- DATP C10H12N5O12P3 + H2O -> DAMP C10H12N5O6P + H+ + Diphosphate in the cytosol. Nucleoside triphosphate pyrophosphorylase (datp) (EC 3.6.1.19, 3.6.1.9), encoded by nudB [b1865] or mazG [b2781].
- DAMP C10H12N5O6P + H2O -> Deoxyadenosine + Phosphate in the cytosol. 5'-nucleotidase (dAMP) (EC 3.1.3.5, 3.1.3.89), encoded by yfbR [b2291] or umpG [b2744].
- Deoxyadenosine + H2O + H+ -> Deoxyinosine + Ammonium in the cytosol. Deoxyadenosine deaminase (EC 3.5.4.4), encoded by add [b1623].
- 2 Flavodoxin reduced + GTP C10H12N5O14P3 + 2 H+ -> DGTP C10H12N5O13P3 + 2 Flavodoxin semi oxidized + H2O in the cytosol. Ribonucleoside-triphosphate reductase (GTP) (flavodoxin), encoded by (fldA [b0684] and nrdD [b4238]) or (fldB [b2895] and nrdD [b4238]) or (fldA [b0684] and fpr [b3924] and nrdG [b4237] and nrdD [b4238]) or (fldB [b2895] and fpr [b3924] and nrdG [b4237] and nrdD [b4238]).
- DGTP C10H12N5O13P3 + H2O -> DGMP C10H12N5O7P + H+ + Diphosphate in the cytosol. Nucleoside triphosphate pyrophosphorylase (dgtp) (EC 3.6.1.-, 3.6.1.19, 3.6.1.9), encoded by mutT [b0099] or mazG [b2781].
- ATP C10H12N5O13P3 + DGMP C10H12N5O7P <-> ADP C10H12N5O10P2 + DGDP C10H12N5O10P2 in the cytosol. Deoxyguanylate kinase (dGMP:ATP) (EC 2.7.4.12, 2.7.4.13, 2.7.4.8), encoded by gmk [b3648].
- DGMP C10H12N5O7P + H2O -> Deoxyguanosine + Phosphate in the cytosol. 5'-nucleotidase (dGMP) (EC 3.1.3.5, 3.1.3.89), encoded by yfbR [b2291] or umpG [b2744].
- DGTP C10H12N5O13P3 + H2O -> Deoxyguanosine + Inorganic triphosphate in the cytosol. Nucleoside triphosphate tripolyhydrolase (EC 3.1.5.1), encoded by dgt [b0160].
- Cytidine + H2O + H+ -> Ammonium + Uridine in the cytosol. Cytidine deaminase (EC 3.5.4.5), encoded by cdd [b2143].
- ATP C10H12N5O13P3 + CMP C9H12N3O8P <-> ADP C10H12N5O10P2 + CDP C9H12N3O11P2 in the cytosol. Cytidylate kinase (CMP) (EC 2.7.4.14, 2.7.4.25), encoded by cmk [b0910].
- ATP C10H12N5O13P3 + CDP C9H12N3O11P2 <-> ADP C10H12N5O10P2 + CTP C9H12N3O14P3 in the cytosol. Nucleoside-diphosphate kinase (ATP:CDP) (EC 2.7.4.6), encoded by adk [b0474] or ndk [b2518].
- CTP C9H12N3O14P3 + H2O -> CDP C9H12N3O11P2 + H+ + Phosphate in the cytosol. Nucleoside-triphosphatase (CTP) (EC 3.6.1.15, 3.6.1.5), encoded by rsgA [b4161].
- CTP C9H12N3O14P3 + H2O -> CMP C9H12N3O8P + H+ + Diphosphate in the cytosol. Nucleoside triphosphate pyrophosphorylase (ctp) (EC 3.6.1.65, 3.6.1.8, 3.6.1.9), encoded by nudG [b1759] or mazG [b2781].
- CMP C9H12N3O8P + H2O -> Cytidine + Phosphate in the cytosol. 5'-nucleotidase (CMP) (EC 3.1.3.5, 3.1.3.91), encoded by umpG [b2744].
- CTP C9H12N3O14P3 + 2 Flavodoxin reduced + 2 H+ -> DCTP C9H12N3O13P3 + 2 Flavodoxin semi oxidized + H2O in the cytosol. Ribonucleoside-triphosphate reductase (CTP) (flavodoxin), encoded by (fldA [b0684] and nrdD [b4238]) or (fldB [b2895] and nrdD [b4238]) or (fldA [b0684] and fpr [b3924] and nrdG [b4237] and nrdD [b4238]) or (fldB [b2895] and fpr [b3924] and nrdG [b4237] and nrdD [b4238]).
- DCTP C9H12N3O13P3 + H2O + H+ -> DUTP C9H11N2O14P3 + Ammonium in the cytosol. DCTP deaminase (EC 3.5.4.13), encoded by dcd [b2065].
- DUTP C9H11N2O14P3 + H2O -> DUMP C9H11N2O8P + H+ + Diphosphate in the cytosol. DUTP diphosphatase (EC 3.6.1.-, 3.6.1.23, 3.6.1.9), encoded by nudI [b2251] or dut [b3640].
- DUMP C9H11N2O8P + H2O -> Deoxyuridine + Phosphate in the cytosol. 5'-nucleotidase (dUMP) (EC 3.1.3.5, 3.1.3.89), encoded by yfbR [b2291] or umpG [b2744] or yjjG [b4374].
- DUMP C9H11N2O8P + 5,10-Methylenetetrahydrofolate -> 7,8-Dihydrofolate + DTMP C10H13N2O8P in the cytosol. Thymidylate synthase (EC 2.1.1.45), encoded by thyA [b2827].
- ATP C10H12N5O13P3 + DTMP C10H13N2O8P <-> ADP C10H12N5O10P2 + DTDP C10H13N2O11P2 in the cytosol. DTMP kinase (EC 2.7.4.12, 2.7.4.13, 2.7.4.9), encoded by tmk [b1098].
- ATP C10H12N5O13P3 + DTDP C10H13N2O11P2 <-> ADP C10H12N5O10P2 + DTTP C10H13N2O14P3 in the cytosol. Nucleoside-diphosphate kinase (ATP:dTDP) (EC 2.7.4.6), encoded by adk [b0474] or ndk [b2518].
- DTTP C10H13N2O14P3 + H2O -> DTMP C10H13N2O8P + H+ + Diphosphate in the cytosol. Nucleoside triphosphate pyrophosphorylase (dttp) (EC 3.6.1.19, 3.6.1.9), encoded by nudI [b2251] or mazG [b2781].
- DTMP C10H13N2O8P + H2O -> Phosphate + Thymidine C10H14N2O5 in the cytosol. 5'-nucleotidase (dTMP) (EC 3.1.3.35, 3.1.3.5, 3.1.3.89), encoded by yfbR [b2291] or umpG [b2744] or yjjG [b4374].
- DCTP C9H12N3O13P3 + H2O -> DCMP C9H12N3O7P + H+ + Diphosphate in the cytosol. Nucleoside triphosphate pyrophosphorylase (dctp) (EC 3.6.1.12, 3.6.1.65, 3.6.1.9), encoded by nudG [b1759] or nudI [b2251] or mazG [b2781].
- ATP C10H12N5O13P3 + DCMP C9H12N3O7P <-> ADP C10H12N5O10P2 + DCDP C9H12N3O10P2 in the cytosol. Cytidylate kinase (dCMP) (EC 2.7.4.13, 2.7.4.14, 2.7.4.25), encoded by cmk [b0910].
- DCMP C9H12N3O7P + H2O -> Deoxycytidine + Phosphate in the cytosol. 5'-nucleotidase (dCMP) (EC 3.1.3.5, 3.1.3.89), encoded by yfbR [b2291] or umpG [b2744].
- Deoxycytidine + H2O + H+ -> Deoxyuridine + Ammonium in the cytosol. Deoxycytidine deaminase (EC 3.5.4.5), encoded by cdd [b2143].
- ATP C10H12N5O13P3 + UDP C9H11N2O12P2 <-> ADP C10H12N5O10P2 + UTP C9H11N2O15P3 in the cytosol. Nucleoside-diphosphate kinase (ATP:UDP) (EC 2.7.4.6), encoded by adk [b0474] or ndk [b2518].
- H2O + UTP C9H11N2O15P3 -> H+ + Diphosphate + UMP C9H11N2O9P in the cytosol. Nucleoside triphosphate pyrophosphorylase (utp) (EC 3.6.1.8, 3.6.1.9), encoded by mazG [b2781].
- H2O + UMP C9H11N2O9P -> Phosphate + Uridine in the cytosol. 5'-nucleotidase (UMP) (EC 3.1.3.5), encoded by umpG [b2744] or yjjG [b4374].
- ATP C10H12N5O13P3 + UMP C9H11N2O9P <-> ADP C10H12N5O10P2 + UDP C9H11N2O12P2 in the cytosol. UMP kinase (EC 2.7.4.14, 2.7.4.22, 2.7.4.4), encoded by pyrH [b0171] or cmk [b0910].
- 2 Flavodoxin reduced + 2 H+ + UTP C9H11N2O15P3 -> DUTP C9H11N2O14P3 + 2 Flavodoxin semi oxidized + H2O in the cytosol. Ribonucleoside-triphosphate reductase (UTP) (flavodoxin), encoded by (fldA [b0684] and nrdD [b4238]) or (fldB [b2895] and nrdD [b4238]) or (fldA [b0684] and fpr [b3924] and nrdG [b4237] and nrdD [b4238]) or (fldB [b2895] and fpr [b3924] and nrdG [b4237] and nrdD [b4238]).